One subsystem of SRR9205809.asm1 (Gibbons-Lab/2021_microbiome_course_data), a genome-scale metabolic model of an organism or community that the file does not name: 159 reactions and 48 genes.
The model file names no subsystems; reactions are grouped by the subsystem or pathway that their identifiers have in BiGG, VMH, KEGG or MetaCyc, so a group may be only a fragment of its pathway.

- 1,2-Diacyl-sn-glycerol (ditetradecanoyl, n-C14:0) [periplasm] -> 1,2-Diacyl-sn-glycerol (ditetradecanoyl, n-C14:0) [cytosol]. 1,2 diacylglycerol transport via flipping (periplasm to cytoplasm, n-C14:0), no gene assigned.
- 1,2-Diacyl-sn-glycerol (dihexadecanoyl, n-C16:0) [periplasm] -> 1,2-Diacyl-sn-glycerol (dihexadecanoyl, n-C16:0) [cytosol]. 1,2 diacylglycerol transport via flipping (periplasm to cytoplasm, n-C16:0), no gene assigned.
- 1,2-Diacyl-sn-glycerol (dioctadecanoyl, n-C18:0) [periplasm] -> 1,2-Diacyl-sn-glycerol (dioctadecanoyl, n-C18:0) [cytosol]. 1,2 diacylglycerol transport via flipping (periplasm to cytoplasm, n-C18:0), no gene assigned.
- 1,2-Diacyl-sn-glycerol (dioctadec-11-enoyl, n-C18:1) [periplasm] -> 1,2-Diacyl-sn-glycerol (dioctadec-11-enoyl, n-C18:1) [cytosol]. 1,2 diacylglycerol transport via flipping (periplasm to cytoplasm, n-C18:1), no gene assigned.
- 1,4-alpha-D-glucan [periplasm] + ATP [cytosol] + H2O [cytosol] -> 1,4-alpha-D-glucan [cytosol] + ADP [cytosol] + H+ [cytosol] + Phosphate [cytosol]. 1,4-alpha-D-glucan transport via ABC system (periplasm), no gene assigned.
- 2-tetradec-7-enoyl-sn-glycerol 3-phosphate [periplasm] -> 2-tetradec-7-enoyl-sn-glycerol 3-phosphate [cytosol]. 2-Acyl-sn-glycero-3-phosphatidate (n-C14:1) transporter via facilitated diffusion (periplasm), no gene assigned.
- 2-Acyl-sn-glycero-3-phosphoethanolamine (n-C12:0) [periplasm] -> 2-Acyl-sn-glycero-3-phosphoethanolamine (n-C12:0) [cytosol]. 2-Acyl-sn-glycero-3-phosphoethanolamine (n-C12:0) transporter via facilitated diffusion (periplasm), no gene assigned.
- 2-Acyl-sn-glycero-3-phosphoethanolamine (n-C14:0) [periplasm] -> 2-Acyl-sn-glycero-3-phosphoethanolamine (n-C14:0) [cytosol]. 2-Acyl-sn-glycero-3-phosphoethanolamine (n-C14:0) transporter via facilitated diffusion (periplasm), no gene assigned.
- 2-Acyl-sn-glycero-3-phosphoethanolamine (n-C14:1) [periplasm] -> 2-Acyl-sn-glycero-3-phosphoethanolamine (n-C14:1) [cytosol]. 2-Acyl-sn-glycero-3-phosphoethanolamine (n-C14:1) transporter via facilitated diffusion (periplasm), no gene assigned.
- 2-Acyl-sn-glycero-3-phosphoethanolamine (n-C16:0) [periplasm] -> 2-Acyl-sn-glycero-3-phosphoethanolamine (n-C16:0) [cytosol]. 2-Acyl-sn-glycero-3-phosphoethanolamine (n-C16:0) transporter via facilitated diffusion (periplasm), encoded by k141_65_20.
- 2-Acyl-sn-glycero-3-phosphoethanolamine (n-C16:1) [periplasm] -> 2-Acyl-sn-glycero-3-phosphoethanolamine (n-C16:1) [cytosol]. 2-Acyl-sn-glycero-3-phosphoethanolamine (n-C16:1) transporter via facilitated diffusion (periplasm), encoded by k141_65_20.
- 2-Acyl-sn-glycero-3-phosphoethanolamine (n-C18:0) [periplasm] -> 2-Acyl-sn-glycero-3-phosphoethanolamine (n-C18:0) [cytosol]. 2-Acyl-sn-glycero-3-phosphoethanolamine (n-C18:0) transporter via facilitated diffusion (periplasm), encoded by k141_65_20.
- 2-Acyl-sn-glycero-3-phosphoethanolamine (n-C18:1) [periplasm] -> 2-Acyl-sn-glycero-3-phosphoethanolamine (n-C18:1) [cytosol]. 2-Acyl-sn-glycero-3-phosphoethanolamine (n-C18:1) transporter via facilitated diffusion (periplasm), encoded by k141_65_20.
- 2-Acyl-sn-glycero-3-phosphoglycerol (n-C12:0) [periplasm] -> 2-Acyl-sn-glycero-3-phosphoglycerol (n-C12:0) [cytosol]. 2-Acyl-sn-glycero-3-phosphoglycerol (n-C12:0) transporter via facilitated diffusion (periplasm), no gene assigned.
- 2-Acyl-sn-glycero-3-phosphoglycerol (n-C14:1) [periplasm] -> 2-Acyl-sn-glycero-3-phosphoglycerol (n-C14:1) [cytosol]. 2-Acyl-sn-glycero-3-phosphoglycerol (n-C14:1) transporter via facilitated diffusion (periplasm), no gene assigned.
- 2-Acyl-sn-glycero-3-phosphoglycerol (n-C16:0) [periplasm] -> 2-Acyl-sn-glycero-3-phosphoglycerol (n-C16:0) [cytosol]. 2-Acyl-sn-glycero-3-phosphoglycerol (n-C16:0) transporter via facilitated diffusion (periplasm), encoded by k141_65_20.
- 2-Acyl-sn-glycero-3-phosphoglycerol (n-C16:1) [periplasm] -> 2-Acyl-sn-glycero-3-phosphoglycerol (n-C16:1) [cytosol]. 2-Acyl-sn-glycero-3-phosphoglycerol (n-C16:1) transporter via facilitated diffusion (periplasm), encoded by k141_65_20.
- 2-Acyl-sn-glycero-3-phosphoglycerol (n-C18:0) [periplasm] -> 2-Acyl-sn-glycero-3-phosphoglycerol (n-C18:0) [cytosol]. 2-Acyl-sn-glycero-3-phosphoglycerol (n-C18:0) transporter via facilitated diffusion (periplasm), encoded by k141_65_20.
- 2-Acyl-sn-glycero-3-phosphoglycerol (n-C18:1) [periplasm] -> 2-Acyl-sn-glycero-3-phosphoglycerol (n-C18:1) [cytosol]. 2-Acyl-sn-glycero-3-phosphoglycerol (n-C18:1) transporter via facilitated diffusion (periplasm), encoded by k141_65_20.
- D-Glycerate 2-phosphate [periplasm] + Phosphate [cytosol] -> D-Glycerate 2-phosphate [cytosol] + Phosphate [periplasm]. D Glycerate 2 phosphate phosphate antiporter periplasm, encoded by k141_66_118.
- 3-Phospho-D-glycerate [periplasm] + Phosphate [cytosol] -> 3-Phospho-D-glycerate [cytosol] + Phosphate [periplasm]. 3 Phospho D glycerate phosphate antiporter periplasm, encoded by k141_66_118.
- Adenosine [periplasm] + H+ [periplasm] -> Adenosine [cytosol] + H+ [cytosol]. Adenosine transport in via proton symport (periplasm), encoded by k141_63_31.
- D-Alanyl-D-alanine [periplasm] + ATP [cytosol] + H2O [cytosol] -> ADP [cytosol] + D-Alanyl-D-alanine [cytosol] + H+ [cytosol] + Phosphate [cytosol]. D-alanyl-D-alanine (DalaDala) transport via ABC system (periplasm), encoded by k141_48_121.
- L-Alanine [periplasm] + ATP [cytosol] + H2O [cytosol] -> ADP [cytosol] + L-Alanine [cytosol] + H+ [cytosol] + Phosphate [cytosol]. L-alanine transport via ABC system (periplasm), encoded by k141_8_19 or (k141_30_46 and k141_8_19).
- L-Alanine [periplasm] + Sodium [periplasm] -> L-Alanine [cytosol] + Sodium [cytosol]. L-alanine transport in via sodium symport (periplasm), encoded by k141_48_382.
- Ampicillin [periplasm] -> Ampicillin [cytosol]. Ampicilin transport  periplasm, no gene assigned.
- L-Aspartate [periplasm] + ATP [cytosol] + H2O [cytosol] -> ADP [cytosol] + L-Aspartate [cytosol] + H+ [cytosol] + Phosphate [cytosol]. L-aspartate transport via ABC system (periplasm) (EC 3.6.3.21), encoded by k141_48_68 or k141_52_34.
- L-Aspartate [periplasm] <-> L-Aspartate [cytosol]. L-aspartate uptake via facillitated diffusion, encoded by k141_62_55.
- ATP [cytosol] + Calcium [periplasm] + H2O [cytosol] -> ADP [cytosol] + Calcium [cytosol] + H+ [cytosol] + Phosphate [cytosol]. Calcium transport via ABC system (periplasm) (EC 3.6.3.8), encoded by k141_49_12.
- Cadmium [cytosol] + H+ [periplasm] + Potassium [periplasm] -> Cadmium [periplasm] + H+ [cytosol] + Potassium [cytosol]. Cadmium (Cd+2) transport out via proton antiport (periplasm), encoded by k141_27_241 or k141_35_71 or (k141_27_241 and k141_65_308) or (k141_35_71 and k141_65_308).
- ATP [cytosol] + Cys Gly [periplasm] + H2O [cytosol] -> ADP [cytosol] + Cys Gly [cytosol] + H+ [cytosol] + Phosphate [cytosol]. L-Cysteinylglycine (Cys-Gly) transport via ABC system (periplasm), encoded by k141_48_121.
- ATP [cytosol] + Choline [periplasm] + H2O [cytosol] -> ADP [cytosol] + Choline [cytosol] + H+ [cytosol] + Phosphate [cytosol]. Choline transport via ABC system (periplasm), encoded by k141_46_62 or k141_52_34.
- Chloramphenicol [periplasm] -> Chloramphenicol [cytosol]. Chloramphenicol transport via diffusion  periplasm to cytosol, no gene assigned.
- CO2 [periplasm] <-> CO2 [cytosol]. CO2 transporter via diffusion (periplasm), spontaneous (no gene).
- Co2+ [cytosol] + H+ [periplasm] + Potassium [periplasm] -> Co2+ [periplasm] + H+ [cytosol] + Potassium [cytosol]. Cobalt transport out via proton antiporter (periplasm), encoded by k141_27_241 or k141_35_71 or (k141_27_241 and k141_65_308) or (k141_35_71 and k141_65_308).
- ATP [cytosol] + Copper [periplasm] + H2O [cytosol] -> ADP [cytosol] + Copper [cytosol] + H+ [cytosol] + Phosphate [cytosol]. Copper transport via ABC system (periplasm) (EC 3.6.3.4), encoded by k141_35_93 or (k141_30_23 and k141_30_83).
- Cytidine [periplasm] + H+ [periplasm] -> Cytidine [cytosol] + H+ [cytosol]. Cytidine transport in via proton symport (periplasm), encoded by k141_63_31.
- Deoxyadenosine [periplasm] + H+ [periplasm] -> Deoxyadenosine [cytosol] + H+ [cytosol]. Deoxyadenosine transport in via proton symport (periplasm), encoded by k141_63_31.
- D-Alanine [periplasm] + ATP [cytosol] + H2O [cytosol] -> ADP [cytosol] + D-Alanine [cytosol] + H+ [cytosol] + Phosphate [cytosol]. D-alanine transport via ABC peptide transporter, encoded by k141_66_110 and k141_8_19.
- Deoxycytidine [periplasm] + H+ [periplasm] -> Deoxycytidine [cytosol] + H+ [cytosol]. Deoxycytidine transport in via proton symport (periplasm), encoded by k141_63_31.
- Deoxyguanosine [periplasm] + H+ [periplasm] -> Deoxyguanosine [cytosol] + H+ [cytosol]. Deoxyguanosine transport in via proton symport (periplasm), encoded by k141_63_31.
- Deoxyinosine [periplasm] + H+ [periplasm] -> Deoxyinosine [cytosol] + H+ [cytosol]. Deoxyinosine transport in via proton symport (periplasm), encoded by k141_63_31.
- Deoxyuridine [periplasm] + H+ [periplasm] -> Deoxyuridine [cytosol] + H+ [cytosol]. Deoxyuridine transport in via proton symport (periplasm), encoded by k141_63_31.
- D-Fructose 6-phosphate [periplasm] + 2 Phosphate [cytosol] -> D-Fructose 6-phosphate [cytosol] + 2 Phosphate [periplasm]. Fructose-6-phosphate transport via phosphate antiport (periplasm), encoded by k141_66_118.
- ATP [cytosol] + Coenzyme A [cytosol] + H+ [periplasm] + Pentanoate [periplasm] -> AMP [cytosol] + H+ [cytosol] + Diphosphate [cytosol] + Pentanoyl-CoA [cytosol]. Fatty-acid--CoA ligase (pentanoate / valerate transport via vectoral Co-A coupling), encoded by k141_30_153 or k141_49_53.
- Formaldehyde [periplasm] <-> Formaldehyde [cytosol]. Formaldehyde transport via diffusion (periplasm), spontaneous (no gene).
- Iron (Fe3+) [periplasm] + GTP [cytosol] + H2O [cytosol] -> Iron (Fe3+) [cytosol] + GDP [cytosol] + H+ [cytosol] + Phosphate [cytosol]. Iron (III) transport via ABC system (GTP) (periplasm), encoded by k141_52_44.
- ATP [cytosol] + Enterochelin [cytosol] + H2O [cytosol] -> ADP [cytosol] + Enterochelin [periplasm] + H+ [cytosol] + Phosphate [cytosol]. Enterochelin transport2 via ABC system periplasm, encoded by k141_66_35.
- Fumarate [periplasm] <-> Fumarate [cytosol]. Fumarate transport via diffusion in (periplasm), encoded by k141_62_55.
- D-Glucose 6-phosphate [periplasm] + 2 Phosphate [cytosol] -> D-Glucose 6-phosphate [cytosol] + 2 Phosphate [periplasm]. Glucose-6-phosphate transport via phosphate antiport (periplasm), encoded by k141_66_118.
- D-Galactose [periplasm] + H+ [periplasm] -> D-Galactose [cytosol] + H+ [cytosol]. D-galactose transport in via proton symport (periplasm), encoded by k141_48_410.
- D-Glucosamine 6-phosphate [periplasm] + 2 Phosphate [cytosol] -> D-Glucosamine 6-phosphate [cytosol] + 2 Phosphate [periplasm]. D-Glucosamine 6-phosphate transport via phosphate antiport (periplasm), encoded by k141_66_118.
- D-Glucuronate [periplasm] + H+ [periplasm] -> D-Glucuronate [cytosol] + H+ [cytosol]. D-glucuronate transport via proton symport, reversible (periplasm), encoded by k141_65_38.
- D-Glucose [periplasm] + H+ [periplasm] -> D-Glucose [cytosol] + H+ [cytosol]. D-glucose transport in via proton symport (periplasm), encoded by k141_48_410.
- ATP [cytosol] + L-Glutamine [periplasm] + H2O [cytosol] -> ADP [cytosol] + L-Glutamine [cytosol] + H+ [cytosol] + Phosphate [cytosol]. L-glutamine transport via ABC system (periplasm) (EC 3.6.3.21), encoded by k141_48_68 or k141_52_34.
- ATP [cytosol] + L-Glutamate [periplasm] + H2O [cytosol] -> ADP [cytosol] + L-Glutamate [cytosol] + H+ [cytosol] + Phosphate [cytosol]. L-glutamate transport via ABC system (periplasm) (EC 3.6.3.21), encoded by k141_48_68 or k141_52_34.
- Glycerol 3-phosphate [periplasm] + Phosphate [cytosol] -> Glycerol 3-phosphate [cytosol] + Phosphate [periplasm]. Glycerol-3-phosphate : phosphate antiporter (periplasm), encoded by k141_66_118.
- Glycerol [cytosol] <-> Glycerol [periplasm]. Glycerol transport via channel (periplasm), spontaneous (no gene).
- Guanosine [periplasm] + H+ [periplasm] -> Guanosine [cytosol] + H+ [cytosol]. Guanosine transport in via proton symport (periplasm), encoded by k141_63_31.
- ATP [cytosol] + Reduced glutathione [cytosol] + H2O [cytosol] -> ADP [cytosol] + Reduced glutathione [periplasm] + H+ [cytosol] + Phosphate [cytosol]. Glutathione export via ABC system (cytoplasm to periplasm), encoded by k141_66_35.
- H2O [periplasm] <-> H2O [cytosol]. H2O transport via diffusion (periplasm), spontaneous (no gene).
- Hydrogen [periplasm] <-> Hydrogen [cytosol]. Hydrogen transport diffusion (periplasm), spontaneous (no gene).
- Mercury charged 2 [periplasm] -> Mercury charged 2 [cytosol]. Mercury  Hg2  transport via diffusion  periplasm to cytoplasm, no gene assigned.
- ATP [cytosol] + H2O [cytosol] + Potassium [periplasm] -> ADP [cytosol] + H+ [periplasm] + Potassium [cytosol] + Phosphate [cytosol]. H+/K+ gastric/non-gastric P-ATPase and ABC ATPase (periplasm) (EC 3.6.3.10, 3.6.3.12), encoded by k141_48_416 and k141_48_417 and k141_48_418.
- ATP [cytosol] + H2O [cytosol] + L-Isoleucine [periplasm] -> ADP [cytosol] + H+ [cytosol] + L-Isoleucine [cytosol] + Phosphate [cytosol]. L-isoleucine transport via ABC system (periplasm), encoded by k141_30_46 or k141_48_68 or k141_8_19 or (k141_30_46 and k141_8_19) or (k141_66_110 and k141_8_19).
- H+ [periplasm] + Indole [periplasm] -> H+ [cytosol] + Indole [cytosol]. Indole transport via proton symport, irreversible (periplasm), encoded by k141_30_106 or k141_52_47 or (k141_30_106 and k141_35_71) or (k141_35_71 and k141_52_47).
- H+ [periplasm] + Inosine [periplasm] -> H+ [cytosol] + Inosine [cytosol]. Inosine transport in via proton symport (periplasm), encoded by k141_63_31.
- H+ [periplasm] + Lactose [cytosol] -> H+ [cytosol] + Lactose [periplasm]. Lactose transport via proton aniport (periplasm), encoded by k141_48_76.
- ATP [cytosol] + H2O [cytosol] + L-Leucine [periplasm] -> ADP [cytosol] + H+ [cytosol] + L-Leucine [cytosol] + Phosphate [cytosol]. L-leucine transport via ABC system (periplasm), encoded by k141_30_46 or k141_48_68 or k141_8_19 or (k141_30_46 and k141_8_19) or (k141_66_110 and k141_8_19).
- ATP [cytosol] + H2O [cytosol] + L-Lysine [periplasm] -> ADP [cytosol] + H+ [cytosol] + L-Lysine [cytosol] + Phosphate [cytosol]. L-lysine transport via ABC system (periplasm) (EC 3.6.3.21), encoded by k141_48_68.
- H+ [periplasm] + L-Lyxose [periplasm] -> H+ [cytosol] + L-Lyxose [cytosol]. L-Lyxose transport via proton symport (periplasm), encoded by k141_65_75.
- D-Mannose 6-phosphate [periplasm] + 2 Phosphate [cytosol] -> D-Mannose 6-phosphate [cytosol] + 2 Phosphate [periplasm]. Mannose-6-phosphate transport via phosphate antiport (periplasm), encoded by k141_66_118.
- Methanol [periplasm] <-> Methanol [cytosol]. Methanol reversible transport via diffusion (periplasm), spontaneous (no gene).
- ATP [cytosol] + H2O [cytosol] + L-Methionine [periplasm] -> ADP [cytosol] + H+ [cytosol] + L-Methionine [cytosol] + Phosphate [cytosol]. L-methionine transport via ABC system (periplasm), encoded by k141_27_202 or k141_46_130 or k141_48_68.
- H+ [periplasm] + Magnesium [periplasm] -> H+ [cytosol] + Magnesium [cytosol]. Magnesium transport in via proton symport (periplasm), encoded by k141_46_105.
- H+ [periplasm] + Manganese [periplasm] -> H+ [cytosol] + Manganese [cytosol]. Manganese (Mn+2) transport in via proton symport (periplasm), encoded by k141_30_23 or k141_5_31.
- M-Xylene [periplasm] <-> M-Xylene [cytosol]. Passive diffusion, no gene assigned.
- H+ [periplasm] + Ammonium [cytosol] -> H+ [cytosol] + Ammonium [periplasm]. Ammonia transport out via proton antiport, encoded by k141_37_14.
- H+ [periplasm] + Potassium [periplasm] + Nickel [cytosol] -> H+ [cytosol] + Potassium [cytosol] + Nickel [periplasm]. Nickel transport out via antiport (periplasm), encoded by k141_27_241 or k141_35_71 or (k141_27_241 and k141_65_308) or (k141_35_71 and k141_65_308).
- ATP [cytosol] + H2O [cytosol] + 1,2-didodecanoyl-sn-glycerol 3-phosphate [cytosol] -> ADP [cytosol] + H+ [cytosol] + 1,2-didodecanoyl-sn-glycerol 3-phosphate [periplasm] + Phosphate [cytosol]. Phosphatidate transport via ABC system (n-C12:0, periplasm), encoded by k141_66_35.
- ATP [cytosol] + H2O [cytosol] + 1,2-ditetradecanoyl-sn-glycerol 3-phosphate [cytosol] -> ADP [cytosol] + H+ [cytosol] + 1,2-ditetradecanoyl-sn-glycerol 3-phosphate [periplasm] + Phosphate [cytosol]. Phosphatidate transport via ABC system (n-C14:0, periplasm), encoded by k141_66_35.
- ATP [cytosol] + H2O [cytosol] + 1,2-ditetradec-7-enoyl-sn-glycerol 3-phosphate [cytosol] -> ADP [cytosol] + H+ [cytosol] + 1,2-ditetradec-7-enoyl-sn-glycerol 3-phosphate [periplasm] + Phosphate [cytosol]. Phosphatidate transport via ABC system (n-C14:1, periplasm), encoded by k141_66_35.
- ATP [cytosol] + H2O [cytosol] + 1,2-dihexadecanoyl-sn-glycerol 3-phosphate [cytosol] -> ADP [cytosol] + H+ [cytosol] + 1,2-dihexadecanoyl-sn-glycerol 3-phosphate [periplasm] + Phosphate [cytosol]. Phosphatidate transport via ABC system (n-C16:0, periplasm), encoded by k141_66_35.
- ATP [cytosol] + H2O [cytosol] + 1,2-dihexadec-9-enoyl-sn-glycerol 3-phosphate [cytosol] -> ADP [cytosol] + H+ [cytosol] + 1,2-dihexadec-9-enoyl-sn-glycerol 3-phosphate [periplasm] + Phosphate [cytosol]. Phosphatidate transport via ABC system (n-C16:1, periplasm), encoded by k141_66_35.
- ATP [cytosol] + H2O [cytosol] + 1,2-dioctadecanoyl-sn-glycerol 3-phosphate [cytosol] -> ADP [cytosol] + H+ [cytosol] + 1,2-dioctadecanoyl-sn-glycerol 3-phosphate [periplasm] + Phosphate [cytosol]. Phosphatidate transport via ABC system (n-C18:0, periplasm), encoded by k141_66_35.
- ATP [cytosol] + H2O [cytosol] + 1,2-dioctadec-11-enoyl-sn-glycerol 3-phosphate [cytosol] -> ADP [cytosol] + H+ [cytosol] + 1,2-dioctadec-11-enoyl-sn-glycerol 3-phosphate [periplasm] + Phosphate [cytosol]. Phosphatidate transport via ABC system (n-C18:1, periplasm), encoded by k141_66_35.
- ATP [cytosol] + H2O [cytosol] + Phosphatidylethanolamine (didodecanoyl, n-C12:0) [cytosol] -> ADP [cytosol] + H+ [cytosol] + Phosphatidylethanolamine (didodecanoyl, n-C12:0) [periplasm] + Phosphate [cytosol]. Phosphatidylethanolamine transport via ABC system (n-C12:0, periplasm), encoded by k141_66_35.
- ATP [cytosol] + H2O [cytosol] + Phosphatidylethanolamine (ditetradecanoyl, n-C14:0) [cytosol] -> ADP [cytosol] + H+ [cytosol] + Phosphatidylethanolamine (ditetradecanoyl, n-C14:0) [periplasm] + Phosphate [cytosol]. Phosphatidylethanolamine transport via ABC system (n-C14:0, periplasm), encoded by k141_66_35.
- ATP [cytosol] + H2O [cytosol] + Phosphatidylethanolamine (ditetradec-7-enoyl, n-C14:1) [cytosol] -> ADP [cytosol] + H+ [cytosol] + Phosphatidylethanolamine (ditetradec-7-enoyl, n-C14:1) [periplasm] + Phosphate [cytosol]. Phosphatidylethanolamine transport via ABC system (n-C14:1, periplasm), encoded by k141_66_35.
- ATP [cytosol] + H2O [cytosol] + Phosphatidylethanolamine (dihexadecanoyl, n-C16:0) [cytosol] -> ADP [cytosol] + H+ [cytosol] + Phosphatidylethanolamine (dihexadecanoyl, n-C16:0) [periplasm] + Phosphate [cytosol]. Phosphatidylethanolamine transport via ABC system (n-C16:0, periplasm), encoded by k141_66_35.
- ATP [cytosol] + H2O [cytosol] + Phosphatidylethanolamine (dihexadec-9enoyl, n-C16:1) [cytosol] -> ADP [cytosol] + H+ [cytosol] + Phosphatidylethanolamine (dihexadec-9enoyl, n-C16:1) [periplasm] + Phosphate [cytosol]. Phosphatidylethanolamine transport via ABC system (n-C16:1, periplasm), encoded by k141_66_35.
- ATP [cytosol] + H2O [cytosol] + Phosphatidylethanolamine (dioctadecanoyl, n-C18:0) [cytosol] -> ADP [cytosol] + H+ [cytosol] + Phosphatidylethanolamine (dioctadecanoyl, n-C18:0) [periplasm] + Phosphate [cytosol]. Phosphatidylethanolamine transport via ABC system (n-C18:0, periplasm), encoded by k141_66_35.
- ATP [cytosol] + H2O [cytosol] + Phosphatidylethanolamine (dioctadec-11-enoyl, n-C18:1) [cytosol] -> ADP [cytosol] + H+ [cytosol] + Phosphatidylethanolamine (dioctadec-11-enoyl, n-C18:1) [periplasm] + Phosphate [cytosol]. Phosphatidylethanolamine transport via ABC system (n-C18:1, periplasm), encoded by k141_66_35.
- Phosphoenolpyruvate [periplasm] + Phosphate [cytosol] -> Phosphoenolpyruvate [cytosol] + Phosphate [periplasm]. Phosphoenolpyruvate phosphate antiporter periplasm, encoded by k141_66_118.
- N-Acetyl-D-glucosamine [periplasm] + Phosphoenolpyruvate [cytosol] -> N-Acetyl-D-glucosamine 6-phosphate [cytosol] + Pyruvate [cytosol]. N-Acetyl-D-glucosamine transport via PEP:Pyr PTS  (periplasm), encoded by k141_52_61 or (k141_52_61 and k141_52_62).
- N-Acetylmuramate [periplasm] + Phosphoenolpyruvate [cytosol] -> N-acetylmuramate 6-phosphate [cytosol] + Pyruvate [cytosol]. N-acetylmuramate transport via PEP:Pyr PTS (periplasm), encoded by k141_52_61 and k141_52_62.
- Cellobiose [extracellular space] + Phosphoenolpyruvate [cytosol] -> 6-Phospho-beta-D-glucosyl-(1,4)-D-glucose [cytosol] + Pyruvate [cytosol]. Cellobiose transport via PEPPyr PTS, encoded by k141_52_62 or (k141_52_61 and k141_52_62).
- D-Fructose [periplasm] + Phosphoenolpyruvate [cytosol] -> D-Fructose 6-phosphate [cytosol] + Pyruvate [cytosol]. Fructose transport via PEP:Pyr PTS (f6p generating) (periplasm), encoded by k141_52_61 or (k141_52_61 and k141_52_62).
- D-Fructose [periplasm] + Phosphoenolpyruvate [cytosol] -> D-Fructose 1-phosphate [cytosol] + Pyruvate [cytosol]. D-fructose transport via PEP:Pyr PTS (periplasm), encoded by k141_52_62 or (k141_52_60 and k141_52_61) or (k141_52_60 and k141_52_61 and k141_52_62).
- D-Glucose [periplasm] + Phosphoenolpyruvate [cytosol] -> D-Glucose 6-phosphate [cytosol] + Pyruvate [cytosol]. D-glucose transport via PEP:Pyr PTS (periplasm), encoded by k141_52_61 or (k141_52_61 and k141_52_62).
- D-Mannitol [periplasm] + Phosphoenolpyruvate [cytosol] -> D-Mannitol 1-phosphate [cytosol] + Pyruvate [cytosol]. Mannitol transport via PEP:Pyr PTS (periplasm), encoded by (k141_52_60 and k141_52_61) or (k141_52_61 and k141_52_62) or (k141_52_60 and k141_52_61 and k141_52_62).
- ATP [cytosol] + H2O [cytosol] + Phosphatidylglycerol (didodecanoyl, n-C12:0) [cytosol] -> ADP [cytosol] + H+ [cytosol] + Phosphatidylglycerol (didodecanoyl, n-C12:0) [periplasm] + Phosphate [cytosol]. Phosphatidylglycerol transport via ABC system (n-C12:0, periplasm), encoded by k141_66_35.
- ATP [cytosol] + H2O [cytosol] + Phosphatidylglycerol (ditetradecanoyl, n-C14:0) [cytosol] -> ADP [cytosol] + H+ [cytosol] + Phosphatidylglycerol (ditetradecanoyl, n-C14:0) [periplasm] + Phosphate [cytosol]. Phosphatidylglycerol transport via ABC system (n-C14:0, periplasm), encoded by k141_66_35.
- ATP [cytosol] + H2O [cytosol] + Phosphatidylglycerol (ditetradec-7-enoyl, n-C14:1) [cytosol] -> ADP [cytosol] + H+ [cytosol] + Phosphatidylglycerol (ditetradec-7-enoyl, n-C14:1) [periplasm] + Phosphate [cytosol]. Phosphatidylglycerol transport via ABC system (n-C14:1, periplasm), encoded by k141_66_35.
- ATP [cytosol] + H2O [cytosol] + Phosphatidylglycerol (dihexadecanoyl, n-C16:0) [cytosol] -> ADP [cytosol] + H+ [cytosol] + Phosphatidylglycerol (dihexadecanoyl, n-C16:0) [periplasm] + Phosphate [cytosol]. Phosphatidylglycerol transport via ABC system (n-C16:0, periplasm), encoded by k141_66_35.
- ATP [cytosol] + H2O [cytosol] + Phosphatidylglycerol (dihexadec-9-enoyl, n-C16:1) [cytosol] -> ADP [cytosol] + H+ [cytosol] + Phosphatidylglycerol (dihexadec-9-enoyl, n-C16:1) [periplasm] + Phosphate [cytosol]. Phosphatidylglycerol transport via ABC system (n-C16:1, periplasm), encoded by k141_66_35.
- ATP [cytosol] + H2O [cytosol] + Phosphatidylglycerol (dioctadecanoyl, n-C18:0) [cytosol] -> ADP [cytosol] + H+ [cytosol] + Phosphatidylglycerol (dioctadecanoyl, n-C18:0) [periplasm] + Phosphate [cytosol]. Phosphatidylglycerol transport via ABC system (n-C18:0, periplasm), encoded by k141_66_35.
- ATP [cytosol] + H2O [cytosol] + Phosphatidylglycerol (dioctadec-11-enoyl, n-C18:1) [cytosol] -> ADP [cytosol] + H+ [cytosol] + Phosphatidylglycerol (dioctadec-11-enoyl, n-C18:1) [periplasm] + Phosphate [cytosol]. Phosphatidylglycerol transport via ABC system (n-C18:1, periplasm), encoded by k141_66_35.
- ATP [cytosol] + H2O [cytosol] + Phosphatidylglycerophosphate (didodecanoyl, n-C12:0) [cytosol] -> ADP [cytosol] + H+ [cytosol] + Phosphatidylglycerophosphate (didodecanoyl, n-C12:0) [periplasm] + Phosphate [cytosol]. Phosphatidylglycerophosphate transport via ABC system (n-C12:0, periplasm), encoded by k141_66_35.
- ATP [cytosol] + H2O [cytosol] + Phosphatidylglycerophosphate (ditetradecanoyl, n-C14:0) [cytosol] -> ADP [cytosol] + H+ [cytosol] + Phosphatidylglycerophosphate (ditetradecanoyl, n-C14:0) [periplasm] + Phosphate [cytosol]. Phosphatidylglycerophosphate transport via ABC system (n-C14:0, periplasm), encoded by k141_66_35.
- ATP [cytosol] + H2O [cytosol] + Phosphatidylglycerophosphate (ditetradec-7-enoyl, n-C14:1) [cytosol] -> ADP [cytosol] + H+ [cytosol] + Phosphatidylglycerophosphate (ditetradec-7-enoyl, n-C14:1) [periplasm] + Phosphate [cytosol]. Phosphatidylglycerophosphate transport via ABC system (n-C14:1, periplasm), encoded by k141_66_35.
- ATP [cytosol] + H2O [cytosol] + Phosphatidylglycerophosphate (dihexadecanoyl, n-C16:0) [cytosol] -> ADP [cytosol] + H+ [cytosol] + Phosphatidylglycerophosphate (dihexadecanoyl, n-C16:0) [periplasm] + Phosphate [cytosol]. Phosphatidylglycerophosphate transport via ABC system (n-C16:0, periplasm), encoded by k141_66_35.
- ATP [cytosol] + H2O [cytosol] + Phosphatidylglycerophosphate (dihexadec-9-enoyl, n-C16:1) [cytosol] -> ADP [cytosol] + H+ [cytosol] + Phosphatidylglycerophosphate (dihexadec-9-enoyl, n-C16:1) [periplasm] + Phosphate [cytosol]. Phosphatidylglycerophosphate transport via ABC system (n-C16:1, periplasm), encoded by k141_66_35.
- ATP [cytosol] + H2O [cytosol] + Phosphatidylglycerophosphate (dioctadecanoyl, n-C18:0) [cytosol] -> ADP [cytosol] + H+ [cytosol] + Phosphatidylglycerophosphate (dioctadecanoyl, n-C18:0) [periplasm] + Phosphate [cytosol]. Phosphatidylglycerophosphate transport via ABC system (n-C18:0, periplasm), encoded by k141_66_35.
- ATP [cytosol] + H2O [cytosol] + Phosphatidylglycerophosphate (dioctadec-11-enoyl, n-C18:1) [cytosol] -> ADP [cytosol] + H+ [cytosol] + Phosphatidylglycerophosphate (dioctadec-11-enoyl, n-C18:1) [periplasm] + Phosphate [cytosol]. Phosphatidylglycerophosphate transport via ABC system (n-C18:1, periplasm), encoded by k141_66_35.
- ATP [cytosol] + H2O [cytosol] + Protoheme [periplasm] -> ADP [cytosol] + H+ [cytosol] + Protoheme [cytosol] + Phosphate [cytosol]. Protoheme transport via ABC system  periplasm to cytosol, encoded by k141_48_259.
- 3 Sodium [periplasm] + Phosphate [periplasm] -> 3 Sodium [cytosol] + Phosphate [cytosol]. Phosphate transport in via three Na+ symporter (periplasm), no gene assigned.
- H2O [cytosol] + Diphosphate [cytosol] -> H+ [periplasm] + 2 Phosphate [cytosol]. Inorganic diphosphatase (one proton translocation) (periplasm) (EC 3.6.1.1), encoded by k141_27_46.
- ATP [cytosol] + H2O [cytosol] + L-Prolinylglycine [periplasm] -> ADP [cytosol] + H+ [cytosol] + Phosphate [cytosol] + L-Prolinylglycine [cytosol]. L-Prolinylglycine (Pro-Gly) transport via ABC system (periplasm), encoded by k141_48_121.
- ATP [cytosol] + H2O [cytosol] + Putrescine [periplasm] -> ADP [cytosol] + H+ [cytosol] + Phosphate [cytosol] + Putrescine [cytosol]. Putrescine transport via ABC system (periplasm) (EC 3.6.3.31), encoded by k141_52_34 or k141_66_114.
- P-methyltoluene [periplasm] -> P-methyltoluene [cytosol]. P methyltoluene passive diffusion, no gene assigned.
- 3 Hydroxypentanoic acid [periplasm] <-> 3 Hydroxypentanoic acid [cytosol]. R 3 Hydroxy acid transport diffusion C50   periplasm, no gene assigned.
- H+ [periplasm] + L-Rhamnose [periplasm] -> H+ [cytosol] + L-Rhamnose [cytosol]. L-rhamnose transport via proton symport (periplasm), encoded by k141_65_75.
- ATP [cytosol] + H2O [cytosol] + Salmochelin-S4 [cytosol] -> ADP [cytosol] + H+ [cytosol] + Phosphate [cytosol] + Salmochelin-S4 [periplasm]. Salmochelin S4 transport via ABC system periplasm, encoded by k141_66_35.
- ATP [cytosol] + H2O [cytosol] + Sulfite [periplasm] -> ADP [cytosol] + H+ [cytosol] + Phosphate [cytosol] + Sulfite [cytosol]. Sulfite transport via ABC system (periplasm), encoded by k141_27_202 or k141_48_121.
- ATP [cytosol] + H2O [cytosol] + Spermidine [periplasm] -> ADP [cytosol] + H+ [cytosol] + Phosphate [cytosol] + Spermidine [cytosol]. Spermidine transport via ABC system (periplasm) (EC 3.6.3.31), encoded by k141_52_34.
- Succinate [periplasm] <-> Succinate [cytosol]. Succinate transport via diffusion in (periplasm), encoded by k141_62_55.
- H+ [periplasm] + Thymidine [periplasm] -> H+ [cytosol] + Thymidine [cytosol]. Thymidine transport in via proton symport (periplasm), encoded by k141_63_31.
- ATP [cytosol] + H2O [cytosol] + L-Threonine [periplasm] -> ADP [cytosol] + H+ [cytosol] + Phosphate [cytosol] + L-Threonine [cytosol]. L-threonine transport via ABC system (periplasm), encoded by k141_30_46 or k141_8_19 or (k141_30_46 and k141_8_19).
- 2 4 6 Trinitrotoluene [periplasm] -> 2 4 6 Trinitrotoluene [cytosol]. Trinitrotoluene transport via diffusion  periplasm to cytosol  irreversible, no gene assigned.
- Toluene [periplasm] -> Toluene [cytosol]. Toluene transport via diffusion, no gene assigned.
- H+ [periplasm] + Tetracycline [periplasm] -> H+ [cytosol] + Tetracycline [cytosol]. Tetracycline transport, no gene assigned.
- Urea [periplasm] <-> Urea [cytosol]. Urea transport via facilitate diffusion (periplasm), no gene assigned.
- H+ [periplasm] + Uridine [periplasm] -> H+ [cytosol] + Uridine [cytosol]. Uridine transport in via proton symport (periplasm), encoded by k141_63_31.
- ATP [cytosol] + H2O [cytosol] + L-Valine [periplasm] -> ADP [cytosol] + H+ [cytosol] + Phosphate [cytosol] + L-Valine [cytosol]. L-valine transport via ABC system (periplasm), encoded by k141_30_46 or k141_48_68 or k141_8_19 or (k141_30_46 and k141_8_19) or (k141_66_110 and k141_8_19).
- H+ [periplasm] + Xanthosine [periplasm] -> H+ [cytosol] + Xanthosine [cytosol]. Xanthosine transport via proton symport (periplasm), encoded by k141_63_31.
- H+ [periplasm] + D-Xylose [periplasm] -> H+ [cytosol] + D-Xylose [cytosol]. D-xylose transport in via proton symport (periplasm), encoded by k141_48_410.
- H+ [periplasm] + Potassium [periplasm] + Zinc [cytosol] -> H+ [cytosol] + Potassium [cytosol] + Zinc [periplasm]. Zinc transport out via antiport (periplasm), encoded by k141_27_241 or k141_35_71 or (k141_27_241 and k141_65_308) or (k141_35_71 and k141_65_308).
- L-Arabinose [periplasm] + ATP [cytosol] + H2O [cytosol] -> ADP [cytosol] + L-Arabinose [cytosol] + H+ [cytosol] + Phosphate [cytosol]. L-arabinose transport via ABC system (periplasm) (EC 3.6.3.17), encoded by k141_66_110.
- L-Arabinose [cytosol] + H+ [periplasm] -> L-Arabinose [periplasm] + H+ [cytosol]. L-arabinose transport via proton antiport (periplasm), encoded by k141_48_76.
- L-Arabinose [periplasm] + H+ [periplasm] -> L-Arabinose [cytosol] + H+ [cytosol]. L-arabinose transport via proton symport (periplasm), encoded by k141_37_19 or k141_48_410.
- ATP [cytosol] + Chromate [periplasm] + H2O [cytosol] -> ADP [cytosol] + Chromate [cytosol] + H+ [cytosol] + Phosphate [cytosol]. Chromate transport via ABC system (periplasm), encoded by k141_27_202 or k141_48_121.
- Chromate [cytosol] + H+ [periplasm] -> Chromate [periplasm] + H+ [cytosol]. Chromate transport out via proton antiport (cytoplasm to periplasm), encoded by k141_58_12 and k141_58_13.
- ATP [cytosol] + L-Cysteine [cytosol] + H2O [cytosol] -> ADP [cytosol] + L-Cysteine [periplasm] + H+ [cytosol] + Phosphate [cytosol]. L-cysteine export via ABC system (cytoplasm to periplasm) (EC 3.6.3.21), encoded by k141_66_35.
- ATP [cytosol] + L-Cysteine [periplasm] + H2O [cytosol] -> ADP [cytosol] + L-Cysteine [cytosol] + H+ [cytosol] + Phosphate [cytosol]. L-cysteine uptake via ABC system (periplasm) (EC 3.6.3.21), encoded by k141_46_130.
- L-Cysteine [cytosol] -> L-Cysteine [periplasm]. L-cysteine export via facilitated transport, encoded by k141_27_208.
- D Arabinose [periplasm] + ATP [cytosol] + H2O [cytosol] -> ADP [cytosol] + D Arabinose [cytosol] + H+ [cytosol] + Phosphate [cytosol]. D-arabinose transport via ABC system (periplasm), encoded by k141_66_110.
- D Arabinose [cytosol] + H+ [periplasm] -> D Arabinose [periplasm] + H+ [cytosol]. D-arabinose transport via proton antiport (periplasm), encoded by k141_48_76.
- D Arabinose [periplasm] + H+ [periplasm] -> D Arabinose [cytosol] + H+ [cytosol]. D-arabinose transport via proton symport (periplasm), encoded by k141_37_19 or k141_48_410.
- Fe2+ [periplasm] + GTP [cytosol] + H2O [cytosol] -> Fe2+ [cytosol] + GDP [cytosol] + H+ [cytosol] + Phosphate [cytosol]. Iron (II) transport via ABC system (GTP) (periplasm), encoded by k141_52_44.
- Fe2+ [cytosol] + H+ [periplasm] + Potassium [periplasm] -> Fe2+ [periplasm] + H+ [cytosol] + Potassium [cytosol]. Iron(II) transport out via antiport (periplasm), encoded by k141_27_241 or k141_35_71 or (k141_27_241 and k141_65_308) or (k141_35_71 and k141_65_308).
- Formate [periplasm] + H+ [periplasm] -> Formate [cytosol] + H+ [cytosol]. Formate transport via proton symport (uptake only, periplasm), encoded by k141_27_169.
- Formate [cytosol] -> Formate [periplasm]. Formate transport via diffusion (cytoplasm to periplasm), encoded by k141_27_169.
- ATP [cytosol] + Glycine betaine [periplasm] + H2O [cytosol] -> ADP [cytosol] + Glycine betaine [cytosol] + H+ [cytosol] + Phosphate [cytosol]. Glycine betaine transport via ABC system (periplasm), encoded by k141_46_62 or k141_52_34 or k141_8_19.
- Glycine betaine [cytosol] + H+ [periplasm] -> Glycine betaine [periplasm] + H+ [cytosol]. Glycine betaine transport via proton antiport (periplasm), no gene assigned.
- Glycine [periplasm] + Sodium [periplasm] -> Glycine [cytosol] + Sodium [cytosol]. Glycine transport in via sodium symport (periplasm), encoded by k141_48_382.
- Glycine [cytosol] <-> Glycine [periplasm]. Glycine transport via facillitated diffusion, no gene assigned.
- H+ [periplasm] + Melibiose [periplasm] -> H+ [cytosol] + Melibiose [cytosol]. Melibiose transport in via symport (periplasm), no gene assigned.
- H+ [periplasm] + Melibiose [cytosol] -> H+ [cytosol] + Melibiose [periplasm]. Melibiose transport in via antiport (periplasm), encoded by k141_48_76.

Subsystem: Transport, Inner Membrane